One subsystem of Lactobacillus plantarum strain Nizo2877 (Tjmoutinho/Lactobacillus), a genome-scale metabolic model of Lactiplantibacillus plantarum: 7 reactions and 4 genes.
The model file names no subsystems; reactions are grouped by the subsystem or pathway that their identifiers have in BiGG, VMH, KEGG or MetaCyc, so a group may be only a fragment of its pathway.

- H2O + N-acetyl-LL-2,6-diaminopimelate <-> Acetate + LL-2,6-Diaminopimelate in the cytosol. N6-Acetyl-LL-2,6-diaminoheptanedioate amidohydrolase (EC 3.5.1.47), encoded by 1590_._155_._peg_._1889.
- LL-2,6-Diaminopimelate <-> meso-2,6-Diaminopimelate in the cytosol. LL-2,6-Diaminoheptanedioate 2-epimerase (EC 5.1.1.7), encoded by 1590_._155_._peg_._3134.
- H+ + meso-2,6-Diaminopimelate <-> CO2 + L-Lysine in the cytosol. meso-2,6-diaminoheptanedioate carboxy-lyase (L-lysine-forming) (EC 4.1.1.20), encoded by 1590_._155_._peg_._2724.
- ATP + meso-2,6-Diaminopimelate + UDP-N-acetylmuramoyl-L-alanyl-D-glutamate -> ADP + Phosphate + H+ + UDP-N-acetylmuramoyl-L-alanyl-D-gamma-glutamyl-meso-2-6-diaminopimelate in the cytosol. UDP-N-acetylmuramoyl-L-alanyl-D-glutamate:(L)-meso-2,6-diaminoheptanedioate gamma-ligase (ADP-forming) (EC 6.3.2.13), no gene assigned.
- ATP + Ala-Ala + UDP-N-acetylmuramoyl-L-alanyl-D-gamma-glutamyl-meso-2-6-diaminopimelate -> ADP + Phosphate + H+ + UDP-N-acetylmuramoyl-L-alanyl-D-glutamyl-6-carboxy-L-lysyl-D-alanyl- D-alanine in the cytosol. UDP-N-acetylmuramoyl-L-alanyl-D-glutamyl-meso-2,6-diaminoheptanedioate:D-alanyl-D-alanine ligase(ADP-forming) (EC 6.3.2.10, 6.3.2.15), no gene assigned.
- L-2-Amino-6-oxopimelate -> H2O + H+ + tetrahydrodipicolinate in the cytosol. rxn03012 (EC 3.5.99.-), no gene assigned.
- H2O + Acetyl-CoA + tetrahydrodipicolinate <-> CoA + L-2-Acetamido-6-oxopimelate in the cytosol. Acetyl-CoA:L-2,3,4,5-tetrahydrodipicolinate N2-acetyltransferase (EC 2.3.1.89), encoded by 1590_._155_._peg_._1888.

Genes: 1590_._155_._peg_._1888, 1590_._155_._peg_._3134, 1590_._155_._peg_._1889, 1590_._155_._peg_._2724

Subsystem: Lysine biosynthesis